Cysteine Metabolism in an organism or community that the file does not name
Subsystem of universe_draft (cdanielmachado/carveme), a genome-scale metabolic model of an organism or community that the file does not name. It holds 50 reactions.
The model file names no subsystems; reactions are grouped by the subsystem or pathway that their identifiers have in BiGG, VMH, KEGG or MetaCyc, so a group may be only a fragment of its pathway.

reaction | equation | compartment | EC | gene rule | PMID
3-sulfino-alanine transaminase (irreversible) | 3-Sulfino-L-alanine + 2-Oxoglutarate + H+ ⇌ L-Glutamate + 3snpyr c | cytosol | 2.6.1.1 | - | -
3-sulfinopyruvate hydrolase (spotaneous reaction) | H2O + 3snpyr c ⇌ H+ + Pyruvate + Sulfite | cytosol | 3.13.1 | - | -
D-cysteine desulfhydrase | D-Cysteine + H2O ⇌ Hydrogen sulfide + Ammonium + Pyruvate | cytosol | 4.4.1.15 | - | -
Cysteine Desulfhydrase | L-Cysteine + H2O ⇌ Hydrogen sulfide + Ammonium + Pyruvate | cytosol | 4.4.1.8 | - | -
Cysteine synthase | O-Acetyl-L-serine + Hydrogen sulfide ⇌ Acetate + L-Cysteine + H+ | cytosol | 2.5.1.65 | - | -
Cysteine synthase  Thiosulfate | O-Acetyl-L-serine + Reduced thioredoxin + Thiosulfate ⇌ Acetate + L-Cysteine + H+ + Sulfite + Oxidized thioredoxin | cytosol | 2.5.1.47, 2.5.1.49, 4.2.99.8 | - | -
Cysteine synthase | O-Acetyl-L-serine + Hydrogen sulfide ⇌ Acetate + L-Cysteine | cytosol | 2.5.1.47, 2.5.1.65 | - | -
O-acetyl-L-serine sulfhydrylase | O-Acetyl-L-serine + Thiosulfate ⇌ Acetate + S-Sulfo-L-cysteine | cytosol | 2.5.1.47 | - | -
S-sulfo-L-cysteine sulfite lyase | 2 Reduced glutathione + S-Sulfo-L-cysteine ⇌ L-Cysteine + Oxidized glutathione + H+ + Sulfite | cytosol | - | - | -
Alanyl aminopeptidase (cys-gly) | Cys-Gly + H2O ⇌ L-Cysteine + Glycine | cytosol | 3.4.13.18 | - | -
Cysteine desulfurase | L-Cysteine ⇌ L-Alanine + Sulfur | cytosol | - | - | -
L-cysteine sulfinic acid desulfurase | 3-Sulfino-L-alanine + 2 H+ ⇌ L-Alanine + Sulfur dioxide | cytosol | 4.1.1.12 | - | -
Glutathione:cystine oxidoreductase | 2 Reduced glutathione + L Cystine ⇌ 2 L-Cysteine + Oxidized glutathione | cytosol | 1.8.4.4 | - | -
Cysteine transaminase | 2-Oxoglutarate + L-Cysteine ⇌ L-Glutamate + Mercaptopyruvate | cytosol | 2.6.1.3 | - | -
L-Cysteate:2-oxoglutarate aminotransferase | 2-Oxoglutarate + L-Cysteate ⇌ L-Glutamate + 3spyr c | cytosol | 2.6.1.1 | - | -
L-sulfolactate dehydrogenase (NAD+) | Nicotinamide adenine dinucleotide + Sl L c ⇌ H+ + Nicotinamide adenine dinucleotide - reduced + 3spyr c | cytosol | 1.1.1.310 | - | -
3-Mercaptolactate:NAD+ oxidoreductase irreversible | H+ + Mercaptopyruvate + Nicotinamide adenine dinucleotide - reduced ⇌ Nicotinamide adenine dinucleotide + Mercplac c | cytosol | 1.1.1.27 | - | -
3-mercaptolactate:cysteine reductase | L-Cysteine + Nicotinamide adenine dinucleotide + Mercplac c ⇌ H+ + Nicotinamide adenine dinucleotide - reduced + Mercplaccys c | cytosol | - | - | -
3-mercaptopyruvate sulfurtransferase | Hydrogen cyanide + Mercaptopyruvate ⇌ H+ + Pyruvate + Thiocyanate | cytosol | 2.8.1.2 | - | -
L-Cystine Lysteine-lyase (deaminating) | H2O + L Cystine ⇌ Ammonium + Pyruvate + Thcys c | cytosol | 4.4.1.8 | - | -
L-Cysteine L-homocysteine-lyase (deaminating) Cysteine metabolism EC:4.4.1.1 | L-Cysteine + H2O ⇌ H+ + Ammonium + Pyruvate + Hydrosulfide | cytosol | - | - | -
3-Mercaptopyruvate:cyanide sulfurtransferase Cysteine metabolism EC:2.8.1.2 | H+ + Mercaptopyruvate + Sulfite ⇌ Pyruvate + Hydroxidodioxidosulfidosulfate(1-) | cytosol | - | - | -
Phosphoadenylyl-sulfate reductase (thioredoxin) | 3'-Phosphoadenylyl sulfate + Reduced thioredoxin ⇌ 2 H+ + Adenosine 3',5'-bisphosphate + Sulfite + Oxidized thioredoxin | cytosol | 1.8.4.8 | - | -
2-Aminoacrylate sulfotransferase | Nicotinamide adenine dinucleotide phosphate - reduced + 3'-Phosphoadenylyl sulfate + 2amac c ⇌ Nicotinamide adenine dinucleotide phosphate + Adenosine 3',5'-bisphosphate + L-Cysteate | cytosol | - | - | -
3',5'-bisphosphate nucleotidase | H2O + Adenosine 3',5'-bisphosphate ⇌ AMP + Phosphate | cytosol | 3.1.3.7 | - | -
Phosphoadenylyl-sulfate reductase (glutaredoxin) | Glutaredoxin (reduced) + 3'-Phosphoadenylyl sulfate ⇌ Glutaredoxin (oxidized) + 2 H+ + Adenosine 3',5'-bisphosphate + Sulfite | cytosol | 1.8.4.8 | - | -
Sulfite oxidase | H2O [cytosol] + Sulfite [cytosol] + 2 Ferricytochrome c [mitochondria] ⇌ 2 H+ [cytosol] + Sulfate [cytosol] + 2 Ferrocytochrome C [mitochondria] | several | 1.8.2.1 | - | -
Sulfate adenyltransferase | ATP + GTP + H2O + Sulfate ⇌ Adenosine 5'-phosphosulfate + GDP + Phosphate + Diphosphate | cytosol | 2.7.7.4 | - | -
Adenylyl-sulfate kinase | Adenosine 5'-phosphosulfate + ATP ⇌ ADP + H+ + 3'-Phosphoadenylyl sulfate | cytosol | 2.7.1.25 | - | -
Sulfate adenylyltransferase  ADP | ADP + H+ + Sulfate ⇌ Adenosine 5'-phosphosulfate + Phosphate | cytosol | 2.7.7.5 | - | -
Sulfite reductase  NADPH2 | 3 H2O + Hydrogen sulfide + 3 Nicotinamide adenine dinucleotide phosphate ⇌ 5 H+ + 3 Nicotinamide adenine dinucleotide phosphate - reduced + Sulfite | cytosol | 1.8.1.2 | - | -
TSR | H2 + Thiosulfate ⇌ Hydrogen sulfide + Sulfite | cytosol | - | - | -
Cystathionine beta-lyase, cystine | H2O + L Cystine ⇌ Ammonium + Pyruvate + Thcys c | chloroplast | 4.4.1.8 | - | -
Cystathionine beta-lyase | H+ + Hydrogen sulfide + Ammonium + Pyruvate ⇌ L-Cysteine + H2O | chloroplast | 4.4.1.8 | - | -
Aspartate aminotransferase, cysteine forming, mitochondria | L-Glutamate + Mercaptopyruvate ⇌ 2-Oxoglutarate + L-Cysteine | chloroplast | 2.6.1.3 | - | -
Aspartate aminotransferase, cysteate forming | 2-Oxoglutarate + L-Cysteate ⇌ 3spyr c + L-Glutamate | chloroplast | 2.6.1.1 | - | -
Aspartate aminotransferase, glutamate forming | 3-Sulfino-L-alanine + 2-Oxoglutarate ⇌ 3snpyr c + L-Glutamate | chloroplast | 2.6.1.1 | - | -
Cysteine dioxygenase | L-Cysteine + O2 ⇌ 3-Sulfino-L-alanine + H+ | chloroplast | 1.13.11.20 | - | -
Cysteine synthase | O-Acetyl-L-serine + Hydrogen sulfide ⇌ Acetate + L-Cysteine | chloroplast | 2.5.1.65 | - | -
Cysteine synthase, thioredoxin | O-Acetyl-L-serine + Reduced thioredoxin + Thiosulfate ⇌ Acetate + L-Cysteine + H+ + Sulfite + Oxidized thioredoxin | chloroplast | 2.5.1.49 | - | -
Cyanide sulfurtransferase, mitochondrial | Hydrogen cyanide + Thiosulfate ⇌ H+ + Sulfite + Thiocyanate | mitochondria | 2.8.1.1 | - | -
3-sulfinopyruvate hydrolase (spotaneous reaction), mitochondrial | H2O + 3snpyr c ⇌ H+ + Pyruvate + Sulfite | mitochondria | 3.13.1 | - | -
Serine O-acetyltransferase | Acetyl-CoA + L-Serine ⇌ O-Acetyl-L-serine + Coenzyme A | cytosol | 2.3.1.30 | - | -
L-sulfolactate transport (cytosol to extracellular) | Sl L c [cytosol] ⇌ Sl L c [extracellular space] | several | - | - | -
L-sulfolactate dehydrogenase (NAD+), mitochondrial | Nicotinamide adenine dinucleotide + Sl L c ⇌ H+ + Nicotinamide adenine dinucleotide - reduced + 3spyr c | mitochondria | 1.1.1.310 | - | -
Aspartate aminotransferase, cysteate forming, mitochondria | 2-Oxoglutarate + L-Cysteate ⇌ L-Glutamate + 3spyr c | mitochondria | 2.6.1.1 | - | -
3-sulfino-alanine transaminase (irreversible), mitochondrial | 2-Oxoglutarate + H+ + 3-Sulfino-L-alanine ⇌ L-Glutamate + 3snpyr c | mitochondria | 2.6.1.1 | - | -
Aspartate aminotransferase, glutamate forming, mitochondria | 2-Oxoglutarate + 3-Sulfino-L-alanine ⇌ L-Glutamate + 3snpyr c | mitochondria | 2.6.1.1 | - | -
Aspartate aminotransferase, cysteine forming | L-Glutamate + Mercaptopyruvate ⇌ 2-Oxoglutarate + L-Cysteine | mitochondria | 2.6.1.3 | - | -
L-Cysteine:2-oxoglutarate aminotransferase | 2-Oxoglutarate + L-Cysteine ⇌ L-Glutamate + Mercaptopyruvate | mitochondria | 2.6.1.3 | - | -